One subsystem of iNcer (maureencarey/paradigm), a genome-scale metabolic model of an organism or community that the file does not name: 3 reactions.
The model file names no subsystems; reactions are grouped by the subsystem or pathway that their identifiers have in BiGG, VMH, KEGG or MetaCyc, so a group may be only a fragment of its pathway.

1. Dolichyl phosphate mannose  protein mannosyltransferase  endoplasmic reticular
   Dolichyl phosphate D mannose → Dolichol phosphate C15H27O4P + H+ + Mannan  (cytoplasm)

2. Glycolipid 1 2 alpha D mannosyltransferase  Golgi apparatus, EC 2.4.1.131
   GDP-D-mannose + alpha D mannosyl 2 beta D mannosyl diacetylchitobiosyldiphosphodolichol → GDP + H+ + alpha D mannosyl 3 beta D mannosyl diacetylchitodiphosphodolichol  (cytoplasm)

3. Glycolipid 1 2 alpha D mannosyltransferase  Golgi apparatus, EC 2.4.1.131
   GDP-D-mannose + alpha D mannosyl 3 beta D mannosyl diacetylchitodiphosphodolichol → GDP + H+ + alpha D Mannosyl 4 beta D mannosyl diacetylchitobiosyldiphosphodolichol  (cytoplasm)

Subsystem: Glycoprotein Metabolism